Drug metabolism - cytochrome P450 in Gardnerella vaginalis 75712
Subsystem of 698951.3 (emmamglass/Gardnerella_Pangenome), a genome-scale metabolic model of Gardnerella vaginalis 75712. It holds 4 reactions and 2 genes.
The model file names no subsystems; reactions are grouped by the subsystem or pathway that their identifiers have in BiGG, VMH, KEGG or MetaCyc, so a group may be only a fragment of its pathway.
The model names genes by KEGG entries, such as gvg:HMPREF0421_20841. These are probably homologs, not this organism's own genes.

1. 2-phenyl-1,3-propanediol monocarbamate:NAD+ oxidoreductase, EC 1.1.1.1
   2-Phenyl-1,3-propanediol monocarbamate + NAD <-> 3-Carbamoyl-2-phenylpropionaldehyde + NADH + H+  (cytosol)
   Genes: gvg:HMPREF0421_20841

2. 4-hydroxy-5-phenyltetrahydro-1,3-oxazin-2-one:NAD+ oxidoreductase, EC 1.1.1.1
   4-Hydroxy-5-phenyltetrahydro-1,3-oxazin-2-one + NAD -> 5-Phenyl-1,3-oxazinane-2,4-dione + NADH + H+  (cytosol)
   Genes: gvg:HMPREF0421_20841

3. alcophosphamide:NAD+ oxidoreductase, EC 1.1.1.1
   Aldophosphamide + NADH + H+ <-> Alcophosphamide + NAD  (cytosol)
   Genes: gvg:HMPREF0421_20841

4. 4-Glutathionyl Cyclophosphamide Hydrolase, EC 2.5.1.18
   GSH + Aldophosphamide <-> 4-Glutathionyl cyclophosphamide + H2O  (cytosol)
   Genes: abs:AZOBR_p1130155

Genes: gvg:HMPREF0421_20841, abs:AZOBR_p1130155